One subsystem of AGORA2 Bacillus atrophaeus ATCC 49822 2, a genome-scale metabolic model of Bacillus atrophaeus ATCC 49822 2, version 2.01: 78 reactions and 55 genes.

- CMP + 2 proton + Plasmenylethanolamine ⇌ 1-Alkenyl-2-acylglycerol + CDP-ethanolamine(1-) in the cytosol. R07384, encoded by BATR8222_RS01740 or WP_003329057.1.
- N-Acetyl-beta-D-mannosaminyl-1,4-N-acetyl-D- glucosaminyldiphosphoundecaprenol + 45 CDPglycerol ⇌ 45 CMP + 45 proton + Prenol-45n teichoic acid in the cytosol. CDP-glycerol polyglycerophosphate glycerophosphotransferase, encoded by BATR8222_RS06850 and (BATR8222_RS06865 or BATR8222_RS06870 or BATR8222_RS08640 or BATR8222_RS08630).
- 45 D-alanine + 45 ATP + Prenol-45n teichoic acid → 45 AMP + 45 Water + 45 Diphosphate + Prenol-45n teichoic acid-alanine substituted in the cytosol. D-alanine-polyphosphoribitol ligase, encoded by BATR8222_RS09635 and BATR8222_RS09650 and (BATR8222_RS09640 or WP_003326358.1) and BATR8222_RS09645.
- Peptidoglycan polymer (n-1 subunits) + Prenol-45n teichoic acid-alanine substituted ⇌ glycerol teichoic acid (n=45), linked, D-ala substituted + Undecaprenyl phosphate in the cytosol. Teichoic acid D-alanine substituted export, encoded by (BATR8222_RS08650 or BATR8222_RS06880) and BATR8222_RS06875.
- UDP-N-acetyl-alpha-D-glucosamine(2-) + Undecaprenyl phosphate → UMP + Undecaprenyl diphospho N-acetyl-glucosamine in the cytosol. UDP-N-acetylglucosamine:undecaprenylphosphate N-acetylglucosamine -1-phosphate transferase (EC 2.7.8.33), encoded by BATR8222_RS06960.
- Water + 30 UDP-N-acetyl-D-galactosamine(2-) + 30 UDPglucose ⇌ minor teichoic acid (acetylgalactosamine glucose phosphate, n=30) + 30 UDP + 30 UMP in the cytosol. Minor teichoic acid synthesis (n=30), no gene assigned.
- 45 UDP-N-acetyl-D-galactosamine(2-) + 45 UDP-D-glucuronate ⇌ 45 proton + teichuronic acid (GlcA + GalNac, 45 repeating unit) + 45 UDP + 45 UMP in the cytosol. teichuronic acid n=45 unlinked GalNAc-GlcA repeated, encoded by BATR8222_RS06930 and BATR8222_RS06955 and BATR8222_RS06940 and BATR8222_RS06925 and BATR8222_RS06950 and BATR8222_RS06945.
- UDP-N-acetylmuramoyl-L-alanyl-gamma-D-glutamyl-L-lysyl-D-alanyl-D-alanine + Undecaprenyl phosphate → Undecaprenyl-diphospho-N-acetylmuramoyl-L-alanyl-gamma-D-glutamyl-L-lysyl-D-alanyl-D-alanine + UMP in the cytosol. phospho-N-acetylmuramoyl-pentapeptide-transferase (gamma-glutamate) (EC 2.7.8.13), encoded by WP_003329057.1 or BATR8222_RS01740.
- Undecaprenyl-diphospho-N-acetylmuramoyl-L-alanyl-gamma-D-glutamyl-L-lysyl-D-alanyl-D-alanine + UDP-N-acetyl-alpha-D-glucosamine(2-) → proton + Undecaprenyl-diphospho-N-acetylmuramoyl-(N-acetylglucosamine)-L-alanyl-gamma-D-glutamyl-L-lysyl-D-alanyl-D-alanine + UDP in the cytosol. UDP-N-acetylglucosamine-N-acetylmuramyl-(pentapeptide)pyrophosphoryl-undecaprenol N-acetylglucosamine transferase (EC 2.4.1.227), encoded by WP_035690273.1 or BATR8222_RS01725.
- ATP + Ammonium + Undecaprenyl-diphospho-N-acetylmuramoyl-(N-acetylglucosamine)-L-alanyl-gamma-D-glutamyl-L-lysyl-D-alanyl-D-alanine → ADP + proton + hydrogenphosphate + Undecaprenyl-diphospho-N-acetylmuramoyl-(N-acetylglucosamine)-L-alanyl-D-isoglutaminyl-L-lysyl-D-alanyl-D-alanine in the cytosol. glutamine synthetase (uaaGgla) (EC 6.3.1.2), encoded by BATR8222_RS00605.
- Undecaprenyl phosphate + UDP-N-acetylmuramoyl-L-alanyl-D-glutamyl-meso-2,6-diaminopimeloyl-D-alanyl-D-alanine → Undecaprenyl-diphospho-N-acetylmuramoyl-L-alanyl-D-glutamyl-meso-2,6-diaminopimeloyl-D-alanyl-D-alanine + UMP in the cytosol. phospho-N-acetylmuramoyl-pentapeptide-transferase (meso-2,6-diaminopimelate) (EC 2.7.8.13), encoded by WP_003329057.1 or BATR8222_RS01740.
- UDP-N-acetyl-alpha-D-glucosamine(2-) + Undecaprenyl-diphospho-N-acetylmuramoyl-L-alanyl-D-glutamyl-meso-2,6-diaminopimeloyl-D-alanyl-D-alanine → proton + Undecaprenyl-diphospho-N-acetylmuramoyl-(N-acetylglucosamine)-L-ala-D-glu-meso-2,6-diaminopimeloyl-D-ala-D-ala + UDP in the cytosol. UDP-N-acetylglucosamine-N-acetylmuramyl-(pentapeptide)pyrophosphoryl-undecaprenol N-acetylglucosamine transferase (EC 2.4.1.227), encoded by BATR8222_RS01725 or WP_035690273.1.
- ATP + Ammonium + Undecaprenyl-diphospho-N-acetylmuramoyl-(N-acetylglucosamine)-L-ala-D-glu-meso-2,6-diaminopimeloyl-D-ala-D-ala → ADP + proton + hydrogenphosphate + Undecaprenyl-diphospho-N-acetylmuramoyl-(N-acetylglucosamine)-L-alanyl-D-glutaminyl-meso-2,6-diaminopimeloyl-D-alanyl-D-alanine in the cytosol. glutamine synthetase (uaagmda) (EC 6.3.1.2), encoded by BATR8222_RS00605.
- Peptidoglycan polymer (n-1 subunits) + proton + Undecaprenyl-diphospho-N-acetylmuramoyl-(N-acetylglucosamine)-L-ala-D-glu-meso-2,6-diaminopimeloyl-D-ala-D-ala → Peptidoglycan polymer (n subunits) + Carbon dioxide + Undecaprenyl diphosphate in the cytosol. Peptidoglycan subunit synthesis, encoded by BATR8222_RS08765 or BATR8222_RS05965 or BATR8222_RS10115 or BATR8222_RS12215.
- Water + Undecaprenyl diphosphate → proton + hydrogenphosphate + Undecaprenyl phosphate in the cytosol. undecaprenyl-diphosphatase (EC 3.6.1.27), encoded by BATR8222_RS12415 or WP_013390637.1 or WP_052585481.1.
- Peptidoglycan polymer (n-1 subunits) + Prenol-45n teichoic acid-glucose substituted ⇌ glycerol teichoic acid (n=45), linked, glucose substituted + Undecaprenyl phosphate in the cytosol. Teichoic acid glucose substituted export, encoded by (BATR8222_RS06880 or BATR8222_RS08650) and BATR8222_RS06875.
- Peptidoglycan polymer (n-1 subunits) + Prenol-45n teichoic acid ⇌ glycerol teichoic acid (n=45), linked, unsubstituted + Undecaprenyl phosphate in the cytosol. Teichoic acid unsubstituted export, encoded by (BATR8222_RS08650 or BATR8222_RS06880) and BATR8222_RS06875.
- Prenol-45n teichoic acid + 45 UDPglucose ⇌ 45 proton + Prenol-45n teichoic acid-glucose substituted + 45 UDP in the cytosol. Polyglycerol-phosphate alpha-glucosyltransferase, no gene assigned.
- Ethanolamine → Acetaldehyde + Ammonium in the cytosol. Ethanolamine ammonia-lyase (EC 4.3.1.7), encoded by BATR8222_RS13375 or WP_003328473.1.
- Ethanolamine + hydrogenphosphate → (2-Aminoethyl)phosphonate + Hydrogen peroxide in the cytosol. Ethanolamine phosphorylase (EC 4.99.1.-), encoded by WP_003329007.1.
- Acetyl-CoA + D-Glucosamine 1-phosphate → N-Acetyl-D-glucosamine 1-phosphate + Coenzyme A + proton in the cytosol. glucosamine-1-phosphate N-acetyltransferase (EC 2.3.1.157), encoded by 743711.3.3241_5_4.peg.
- ATP + Ammonium + Undecaprenyl-diphospho-N-acetylmuramoyl-(N-acetylglucosamine)-L-alanyl-D-glutamyl-L-lysyl-D-alanyl-D-alanine → ADP + proton + hydrogenphosphate + Undecaprenyl-diphospho-N-acetylmuramoyl-(N-acetylglucosamine)-L-alanyl-D-glutaminyl-L-lysyl-D-alanyl-D-alanine in the cytosol. glutamine synthetase (uaaAgld) (EC 6.3.1.2), encoded by BATR8222_RS00605.
- Glycerol 3-phosphate + fa6coa,Iso-C16:0 CoA Isohexadecanoyl-CoA ⇌ 1-hexadecanoyl-sn-glycerol 3-phosphate + Coenzyme A in the cytosol. Hexadecanoyl(palmitoyl)-glycerol-3-phosphate O-acyltransferase, encoded by plsY [WP_010788825.1] or (BATR8222_RS00125 and BATR8222_RS01390).
- 1,2-Diisoheptadecanoyl-sn-glycerol + UDPglucose ⇌ proton + Monoglucosyl-1,2 diisoheptadecanoylglycerol + UDP in the cytosol. isoheptadecanoyl-UDP-glucosyltransferase (monoglucosyl), encoded by BATR8222_RS02685 or BATR8222_RS06160.
- Monoglucosyl-1,2 diisoheptadecanoylglycerol + UDPglucose ⇌ Diglucosyl-1,2 diisoheptadecanoylglycerol + proton + UDP in the cytosol. isoheptadecanoyl-UDP-glucosyltransferase (diglucosyl), encoded by BATR8222_RS06160 or BATR8222_RS02685.
- 24 CDPglycerol + Diglucosyl-1,2 diisoheptadecanoylglycerol ⇌ 24 CMP + 24 proton + Isoheptadecanoyllipoteichoic acid (n=24), linked, unsubstituted in the cytosol. isoheptadecanoyl-lipoteichoic acid synthesis (n=24), linked, unsubstituted (EC 2.7.8.12), encoded by BATR8222_RS08630 or BATR8222_RS08640 or BATR8222_RS06865 or BATR8222_RS06870.
- 24 D-alanine + 24 ATP + Isoheptadecanoyllipoteichoic acid (n=24), linked, unsubstituted → 24 AMP + 24 Water + Isoheptadecanoyllipoteichoic acid (n=24), linked, D-alanine substituted + 24 Diphosphate in the cytosol. Isoheptadecanoyl-lipoteichoic acid synthesis n=24 unlinked D-alanine substituted, encoded by BATR8222_RS09635.
- Isoheptadecanoyllipoteichoic acid (n=24), linked, unsubstituted + 24 UDP-N-acetyl-alpha-D-glucosamine(2-) ⇌ 24 proton + Isoheptadecanoyllipoteichoic acid (n=24), linked, N-acetyl-D-glucosamine + 24 UDP in the cytosol. isoheptadecanoyl-lipoteichoic acid synthesis (n=24), linked, N-acetylglucosamine substituted (EC 2.7.8.-), encoded by BATR8222_RS06960.
- 1,2-Diisopentadecanoyl-sn-glycerol + UDPglucose ⇌ proton + Monoglucosyl-1,2 diisopentadecanoylglycerol + UDP in the cytosol. isopentadecanoyl-UDP-glucosyltransferase (monoglucosyl), encoded by BATR8222_RS02685 or BATR8222_RS06160.
- Monoglucosyl-1,2 diisopentadecanoylglycerol + UDPglucose ⇌ Diglucosyl-1,2 diisopentadecanoylglycerol + proton + UDP in the cytosol. isopentadecanoyl-UDP-glucosyltransferase (diglucosyl), encoded by BATR8222_RS02685 or BATR8222_RS06160.
- 24 CDPglycerol + Diglucosyl-1,2 diisopentadecanoylglycerol ⇌ 24 CMP + 24 proton + Isopentadecanoyllipoteichoic acid (n=24), linked, unsubstituted in the cytosol. isopentadecanoyl-lipoteichoic acid synthesis (n=24), linked, unsubstituted (EC 2.7.8.12), encoded by BATR8222_RS06865 or BATR8222_RS06870 or BATR8222_RS08640 or BATR8222_RS08630.
- 24 D-alanine + 24 ATP + Isopentadecanoyllipoteichoic acid (n=24), linked, unsubstituted → 24 AMP + 24 Water + Isopentadecanoyllipoteichoic acid (n=24), linked, D-alanine substituted + 24 Diphosphate in the cytosol. Isopentadecanoyl-lipoteichoic acid synthesis n=24 unlinked D-alanine substituted, encoded by BATR8222_RS09635.
- Isopentadecanoyllipoteichoic acid (n=24), linked, unsubstituted + 24 UDP-N-acetyl-alpha-D-glucosamine(2-) ⇌ 24 proton + Isopentadecanoyllipoteichoic acid (n=24), linked, N-acetyl-D-glucosamine + 24 UDP in the cytosol. isopentadecanoyl-lipoteichoic acid synthesis (n=24), linked, N-acetylglucosamine substituted (EC 2.7.8.-), encoded by BATR8222_RS06960.
- 1,2-Diisotetradecanoyl-sn-glycerol + UDPglucose ⇌ proton + Monoglucosyl-1,2 diisotetradecanoylglycerol + UDP in the cytosol. isotetradecanoyl-UDP-glucosyltransferase (monoglucosyl), encoded by BATR8222_RS06160 or BATR8222_RS02685.
- Monoglucosyl-1,2 diisotetradecanoylglycerol + UDPglucose ⇌ Diglucosyl-1,2 diisotetradecanoylglycerol + proton + UDP in the cytosol. isotetradecanoyl-UDP-glucosyltransferase (diglucosyl), encoded by BATR8222_RS06160 or BATR8222_RS02685.
- 24 CDPglycerol + Diglucosyl-1,2 diisotetradecanoylglycerol ⇌ 24 CMP + 24 proton + Isotetradecanoyllipoteichoic acid (n=24), linked, unsubstituted in the cytosol. isotetradecanoyl-lipoteichoic acid synthesis (n=24), linked, unsubstituted (EC 2.7.8.12), encoded by BATR8222_RS08630 or BATR8222_RS08640 or BATR8222_RS06865 or BATR8222_RS06870.
- 24 D-alanine + 24 ATP + Isotetradecanoyllipoteichoic acid (n=24), linked, unsubstituted → 24 AMP + 24 Water + Isotetradecanoyllipoteichoic acid (n=24), linked, D-alanine substituted + 24 Diphosphate in the cytosol. Isotetradecanoyl-lipoteichoic acid synthesis n=24 unlinked D-alanine substituted, encoded by BATR8222_RS09635.
- Isotetradecanoyllipoteichoic acid (n=24), linked, unsubstituted + 24 UDP-N-acetyl-alpha-D-glucosamine(2-) ⇌ 24 proton + Isotetradecanoyllipoteichoic acid (n=24), linked, N-acetyl-D-glucosamine + 24 UDP in the cytosol. isotetradecanoyl-lipoteichoic acid synthesis (n=24), linked, N-acetylglucosamine substituted (EC 2.7.8.-), encoded by BATR8222_RS06960.
- 1,2-Diisohexadecanoyl-sn-glycerol + UDPglucose ⇌ proton + Monoglucosyl-1,2 diisohexadecanoylglycerol + UDP in the cytosol. isohexadecanoyl-UDP-glucosyltransferase (monoglucosyl), encoded by BATR8222_RS02685 or BATR8222_RS06160.
- Monoglucosyl-1,2 diisohexadecanoylglycerol + UDPglucose ⇌ Diglucosyl-1,2 diisohexadecanoylglycerol + proton + UDP in the cytosol. isohexadecanoyl-UDP-glucosyltransferase (diglucosyl), encoded by BATR8222_RS02685 or BATR8222_RS06160.
- 24 CDPglycerol + Diglucosyl-1,2 diisohexadecanoylglycerol ⇌ 24 CMP + 24 proton + Isohexadecanoyllipoteichoic acid (n=24), linked, unsubstituted in the cytosol. isohexadecanoyl-lipoteichoic acid synthesis (n=24), linked, unsubstituted (EC 2.7.8.12), encoded by BATR8222_RS06870 or BATR8222_RS06865 or BATR8222_RS08640 or BATR8222_RS08630.
- 24 D-alanine + 24 ATP + Isohexadecanoyllipoteichoic acid (n=24), linked, unsubstituted → 24 AMP + 24 Water + Isohexadecanoyllipoteichoic acid (n=24), linked, D-alanine substituted + 24 Diphosphate in the cytosol. Isohexadecanoyl-lipoteichoic acid synthesis n=24 unlinked D-alanine substituted, encoded by BATR8222_RS09635.
- Isohexadecanoyllipoteichoic acid (n=24), linked, unsubstituted + 24 UDP-N-acetyl-alpha-D-glucosamine(2-) ⇌ 24 proton + Isohexadecanoyllipoteichoic acid (n=24), linked, N-acetyl-D-glucosamine + 24 UDP in the cytosol. isohexadecanoyl-lipoteichoic acid synthesis (n=24), linked, N-acetylglucosamine substituted (EC 2.7.8.-), encoded by BATR8222_RS06960.
- 1,2-Diacyl-sn-glycerol (ditetradecanoyl, n-C14:0) + UDPglucose ⇌ proton + Monoglucosyl-1,2 dimyristoylglycerol + UDP in the cytosol. Myristoyl-UDP-glucosyltransferase monoglucosyl, encoded by BATR8222_RS06160 or BATR8222_RS02685.
- Monoglucosyl-1,2 dimyristoylglycerol + UDPglucose ⇌ Diglucosyl-1,2 dimyristoylglycerol + proton + UDP in the cytosol. Myristoyl-UDP-glucosyltransferase diglucosyl, encoded by BATR8222_RS02685 or BATR8222_RS06160.
- 24 CDPglycerol + Diglucosyl-1,2 dimyristoylglycerol ⇌ 24 CMP + 24 proton + Myristoyllipoteichoic acid (n=24), linked, unsubstituted in the cytosol. myristoyl-lipoteichoic acid synthesis (n=24), linked, unsubstituted (EC 2.7.8.12), encoded by BATR8222_RS06865 or BATR8222_RS06870 or BATR8222_RS08640 or BATR8222_RS08630.
- 24 D-alanine + 24 ATP + Myristoyllipoteichoic acid (n=24), linked, unsubstituted → 24 AMP + 24 Water + Myristoyllipoteichoic acid (n=24), linked, D-alanine substituted + 24 Diphosphate in the cytosol. Myristoyl-lipoteichoic acid synthesis n=24 unlinked D-alanine substituted, encoded by BATR8222_RS09635.
- Myristoyllipoteichoic acid (n=24), linked, unsubstituted + 24 UDP-N-acetyl-alpha-D-glucosamine(2-) ⇌ 24 proton + Myristoyllipoteichoic acid (n=24), linked, N-acetyl-D-glucosamine + 24 UDP in the cytosol. myristoyl-lipoteichoic acid synthesis (n=24), linked, N-acetylglucosamine substituted (EC 2.7.8.-), encoded by BATR8222_RS06960.
- dTDP-4-oxo-2,6-dideoxy-D-glucose ⇌ dTDP-4-oxo-2,6-dideoxy-L-mannose in the cytosol. dTDP-4-oxo-2,6-dideoxy-D-glucose 3,5-epimerase, encoded by BATR8222_RS19120.
- dTDP-4-oxo-2,6-dideoxy-alpha-D-glucose ⇌ dTDP-4-oxo-2,6-dideoxy-L-glucose in the cytosol. dTDP-4-oxo-2,6-dideoxy-L-glucose epimerase, encoded by BATR8222_RS19120.
- D-Glucosamine 1-phosphate ⇌ D-Glucosamine 6-phosphate in the cytosol. phosphoglucosamine mutase (EC 5.4.2.10), encoded by 743711.3.2720_3.peg.
- 1,2-Diacyl-sn-glycerol (dihexadecanoyl, n-C16:0) + UDPglucose ⇌ proton + Monoglucosyl-1,2 dipalmitoylglycerol + UDP in the cytosol. Palmitoyl-UDP-glucosyltransferase monoglucosyl, encoded by BATR8222_RS02685 or BATR8222_RS06160.
- Monoglucosyl-1,2 dipalmitoylglycerol + UDPglucose ⇌ Diglucosyl-1,2 dipalmitoylglycerol + proton + UDP in the cytosol. Palmitoyl-UDP-glucosyltransferase diglucosyl, encoded by BATR8222_RS02685 or BATR8222_RS06160.
- 24 CDPglycerol + Diglucosyl-1,2 dipalmitoylglycerol ⇌ 24 CMP + 24 proton + Palmitoyllipoteichoic acid (n=24), linked, unsubstituted in the cytosol. palmitoyl-lipoteichoic acid synthesis (n=24), linked, unsubstituted (EC 2.7.8.12), encoded by BATR8222_RS06870 or BATR8222_RS06865 or BATR8222_RS08630 or BATR8222_RS08640.
- 24 D-alanine + 24 ATP + Palmitoyllipoteichoic acid (n=24), linked, unsubstituted → 24 AMP + 24 Water + Palmitoyllipoteichoic acid (n=24), linked, D-alanine substituted + 24 Diphosphate in the cytosol. Palmitoyl-lipoteichoic acid synthesis n=24 unlinked D-alanine substituted, encoded by BATR8222_RS09635.
- Palmitoyllipoteichoic acid (n=24), linked, unsubstituted + 24 UDP-N-acetyl-alpha-D-glucosamine(2-) ⇌ 24 proton + Palmitoyllipoteichoic acid (n=24), linked, N-acetyl-D-glucosamine + 24 UDP in the cytosol. palmitoyl-lipoteichoic acid synthesis (n=24), linked, N-acetylglucosamine substituted (EC 2.7.8.-), encoded by BATR8222_RS06960.
- Glycerol 3-phosphate + Stearoyl-CoA (n-C18:0CoA) → 1-octadecanoyl-sn-glycerol 3-phosphate + Coenzyme A in the cytosol. Stearoyl-glycerol-3-phosphate O-acyltransferase, encoded by plsY [WP_010788825.1] or (BATR8222_RS00125 and BATR8222_RS01390).
- 1,2-Diacyl-sn-glycerol (dioctadecanoyl, n-C18:0) + UDPglucose → proton + Monoglucosyl-1,2 distearoylglycerol + UDP in the cytosol. Stearoyl-UDP-glucosyltransferase monoglucosyl, encoded by BATR8222_RS02685 or BATR8222_RS06160.
- Monoglucosyl-1,2 distearoylglycerol + UDPglucose → Diglucosyl-1,2 distearoylglycerol + proton + UDP in the cytosol. Stearoyl-UDP-glucosyltransferase diglucosyl, encoded by BATR8222_RS06160 or BATR8222_RS02685.
- 24 CDPglycerol + Diglucosyl-1,2 distearoylglycerol ⇌ 24 CMP + 24 proton + Stearoyllipoteichoic acid (n=24), linked, unsubstituted in the cytosol. stearoyl-lipoteichoic acid synthesis (n=24), linked, unsubstituted (EC 2.7.8.12), encoded by BATR8222_RS08630 or BATR8222_RS08640 or BATR8222_RS06870 or BATR8222_RS06865.
- 24 D-alanine + 24 ATP + Stearoyllipoteichoic acid (n=24), linked, unsubstituted → 24 AMP + 24 Water + 24 Diphosphate + Stearoyllipoteichoic acid (n=24), linked, D-alanine substituted in the cytosol. Stearoyl-lipoteichoic acid synthesis n=24 unlinked D-alanine substituted, encoded by BATR8222_RS09635.
- Stearoyllipoteichoic acid (n=24), linked, unsubstituted + 24 UDP-N-acetyl-alpha-D-glucosamine(2-) ⇌ 24 proton + Stearoyllipoteichoic acid (n=24), linked, N-acetyl-D-glucosamine + 24 UDP in the cytosol. stearoyl-lipoteichoic acid synthesis (n=24), linked, N-acetylglucosamine substituted (EC 2.7.8.-), encoded by BATR8222_RS06960.
- Glycerol 3-phosphate + Tetradecanoyl-CoA (n-C14:0CoA) ⇌ 1-tetradecanoyl-sn-glycerol 3-phosphate + Coenzyme A in the cytosol. Tetradecanoyl-CoA(myristoyl)-glycerol-3-phosphate O-acyltransferase, encoded by plsY [WP_010788825.1] or (BATR8222_RS01390 and BATR8222_RS00125).
- dTDP-4-dehydro-6-deoxy-alpha-D-glucose(2-) + L-glutamate → 2-Oxoglutarate + dTDP-4-amino-4,6-dideoxy-D-galactose in the cytosol. dTDP-4-amino-4,6-dideoxy-D-glucose transaminase (EC 2.6.1.59), encoded by BATR8222_RS07695.
- 24 CDPglycerol + Diglucosyl-1,2 dianteisopentadecanoylglycerol ⇌ Anteisopentadecanoyllipoteichoic acid (n=24), linked, unsubstituted + 24 CMP + 24 proton in the cytosol. anteisopentadecanoyl-lipoteichoic acid synthesis (n=24), linked, unsubstituted (EC 2.7.8.12), encoded by BATR8222_RS08640 or BATR8222_RS08630 or BATR8222_RS06865 or BATR8222_RS06870.
- Anteisopentadecanoyllipoteichoic acid (n=24), linked, unsubstituted + 24 D-alanine + 24 ATP → Anteisopentadecanoyllipoteichoic acid (n=24), linked, D-alanine substituted + 24 AMP + 24 Water + 24 Diphosphate in the cytosol. Anteisopentadecanoyl-lipoteichoic acid synthesis n=24 unlinked D-alanine substituted, encoded by BATR8222_RS09635.
- Anteisopentadecanoyllipoteichoic acid (n=24), linked, unsubstituted + 24 UDP-N-acetyl-alpha-D-glucosamine(2-) ⇌ Anteisopentadecanoyllipoteichoic acid (n=24), linked, N-acetyl-D-glucosamine + 24 proton + 24 UDP in the cytosol. anteisopentadecanoyl-lipoteichoic acid synthesis (n=24), linked, N-acetylglucosamine substituted (EC 2.7.8.-), encoded by BATR8222_RS06960.
- 24 CDPglycerol + Diglucosyl-1,2 dianteisoheptadecanoylglycerol ⇌ Anteisoheptadecanoyllipoteichoic acid (n=24), linked, unsubstituted + 24 CMP + 24 proton in the cytosol. anteisoheptadecanoyl-lipoteichoic acid synthesis (n=24), linked, unsubstituted (EC 2.7.8.12), encoded by BATR8222_RS08630 or BATR8222_RS08640 or BATR8222_RS06870 or BATR8222_RS06865.
- Anteisoheptadecanoyllipoteichoic acid (n=24), linked, unsubstituted + 24 D-alanine + 24 ATP → Anteisoheptadecanoyllipoteichoic acid (n=24), linked, D-alanine substituted + 24 AMP + 24 Water + 24 Diphosphate in the cytosol. Anteisoheptadecanoyl-lipoteichoic acid synthesis n=24 unlinked D-alanine substituted, encoded by BATR8222_RS09635.
- Anteisoheptadecanoyllipoteichoic acid (n=24), linked, unsubstituted + 24 UDP-N-acetyl-alpha-D-glucosamine(2-) ⇌ Anteisoheptadecanoyllipoteichoic acid (n=24), linked, N-acetyl-D-glucosamine + 24 proton + 24 UDP in the cytosol. anteisoheptadecanoyl-lipoteichoic acid synthesis (n=24), linked, N-acetylglucosamine substituted (EC 2.7.8.-), encoded by BATR8222_RS06960.
- proton + Nicotinamide adenine dinucleotide phosphate - reduced + UDP-N-acetyl-3-O-(1-carboxyvinyl)-D-glucosamine → Nicotinamide adenine dinucleotide phosphate + UDP-N-acetylmuramate in the cytosol. UDP-N-acetylenolpyruvoylglucosamine reductase (EC 1.1.1.158), encoded by WP_003329050.1 or BATR8222_RS01720.
- L-alanine + ATP + UDP-N-acetylmuramate → ADP + proton + hydrogenphosphate + UDP-N-acetylmuramoyl-L-alanine in the cytosol. UDP-N-acetylmuramoyl-L-alanine synthetase (EC 6.3.2.8), encoded by BATR8222_RS18615 or WP_003324990.1.
- ATP + D-Glutamate + UDP-N-acetylmuramoyl-L-alanine → ADP + proton + hydrogenphosphate + UDP-N-acetylmuramoyl-L-alanyl-D-glutamate in the cytosol. UDP-N-acetylmuramoyl-L-alanyl-D-glutamate synthetase (EC 6.3.2.9), encoded by WP_013390507.1 or BATR8222_RS01735.
- ATP + L-lysine + UDP-N-acetylmuramoyl-L-alanyl-D-glutamate ⇌ ADP + proton + hydrogenphosphate + UDP-N-acetylmuramoyl-L-alanyl-alpha-D-glutamyl-L-lysine in the cytosol. UDP-N-acetylmuramoyl-L-alanyl-D-glutamate:L-lysine ligase, encoded by BATR8222_RS04275 or WP_003325408.1.
- meso-2,6-Diaminoheptanedioate + ATP + UDP-N-acetylmuramoyl-L-alanyl-D-glutamate → ADP + proton + hydrogenphosphate + UDP-N-acetylmuramoyl-L-alanyl-D-gamma-glutamyl-meso-2,6-diaminopimelate in the cytosol. UDP-N-acetylmuramoyl-L-alanyl-D-glutamyl-meso-2,6-diaminopimelate synthetase (EC 6.3.2.13), encoded by BATR8222_RS01745.
- D-Alanyl-D-alanine + ATP + UDP-N-acetylmuramoyl-L-alanyl-D-gamma-glutamyl-meso-2,6-diaminopimelate → ADP + proton + hydrogenphosphate + UDP-N-acetylmuramoyl-L-alanyl-D-glutamyl-meso-2,6-diaminopimeloyl-D-alanyl-D-alanine in the cytosol. UDP-N-acetylmuramoyl-L-alanyl-D-glutamyl-meso-2,6-diaminopimeloyl-D-alanyl-D-alanine synthetase (EC 6.3.2.15), no gene assigned.
- Farnesyl diphosphate + 8 Isopentenyl diphosphate → 8 Diphosphate + Undecaprenyl diphosphate in the cytosol. Undecaprenyl diphosphate synthase (EC 2.5.1.31), encoded by BATR8222_RS01070.
- 2-Octaprenyl-6-methoxy-1,4-benzoquinone + S-Adenosyl-L-methionine → 2-Octaprenyl-3-methyl-6-methoxy-1,4-benzoquinone + S-Adenosyl-L-homocysteine + proton in the cytosol. URFGTT (EC 2.1.1.-), encoded by 743711.3.1209_13.peg.

Genes: BATR8222_RS06960, BATR8222_RS09635, BATR8222_RS09650, BATR8222_RS09640, WP_003326358.1, BATR8222_RS09645, BATR8222_RS04275, WP_003325408.1, BATR8222_RS01740, WP_003329057.1, BATR8222_RS06850, BATR8222_RS06865, BATR8222_RS06870, BATR8222_RS08640, BATR8222_RS08630, BATR8222_RS13375, WP_003328473.1, WP_003329007.1, 743711.3.3241_5_4.peg, BATR8222_RS00605, plsY, BATR8222_RS00125, BATR8222_RS01390, BATR8222_RS06160, BATR8222_RS02685, BATR8222_RS19120, BATR8222_RS08765, BATR8222_RS05965, BATR8222_RS10115, BATR8222_RS12215, 743711.3.2720_3.peg, BATR8222_RS07695, BATR8222_RS08650, BATR8222_RS06880, BATR8222_RS06875, BATR8222_RS06930, BATR8222_RS06955, BATR8222_RS06940, BATR8222_RS06925, BATR8222_RS06950, BATR8222_RS06945, BATR8222_RS01745, WP_035690273.1, BATR8222_RS01725, WP_013390507.1, BATR8222_RS01735, BATR8222_RS18615, WP_003324990.1, WP_003329050.1, BATR8222_RS01720, BATR8222_RS12415, WP_013390637.1, WP_052585481.1, BATR8222_RS01070, 743711.3.1209_13.peg

Subsystem: Cell wall biosynthesis